A KEGG organism pathway
Organism: Brucella canis RM6/66 (Prokaryotes > Bacteria > Alphaproteobacteria > Brucella)
Derived from the reference map by orthology, which does not show that the pathway is active here.

[Reaction sequence 1 (genes listed for only part of it)]
Step 1: Tetrahydrofolate <=> 5,10-Methylenetetrahydrofolate. 5,10-Methylenetetrahydrofolate + Glycine + H2O <=> Tetrahydrofolate + L-Serine (R00945, EC 2.1.2.1). Catalysed by glycine hydroxymethyltransferase: DK60_829.
Step 2: 5,10-Methylenetetrahydrofolate <=> 5,10-Methenyltetrahydrofolate. 5,10-Methylenetetrahydrofolate + NADP+ <=> 5,10-Methenyltetrahydrofolate + NADPH (R01220, EC 1.5.1.5). Catalysed by methylenetetrahydrofolate dehydrogenase (NADP+) / methenyltetrahydrofolate cyclohydrolase: DK60_2475.
Step 3: 5,10-Methenyltetrahydrofolate <=> 10-Formyltetrahydrofolate. 5,10-Methenyltetrahydrofolate + H2O <=> 10-Formyltetrahydrofolate + H+ (R01655, EC 3.5.4.9). Catalysed by methylenetetrahydrofolate dehydrogenase (NADP+) / methenyltetrahydrofolate cyclohydrolase: DK60_2475.
Step 4: 10-Formyltetrahydrofolate <=> Tetrahydrofolate. Reaction R00943. No gene is listed for this step.

[Further reactions]
5-Methyltetrahydrofolate <=> Tetrahydrofolate. 5-Methyltetrahydrofolate + L-Homocysteine <=> Tetrahydrofolate + L-Methionine (R00946, EC 2.1.1.13). Catalysed by 5-methyltetrahydrofolate--homocysteine methyltransferase: metH (DK60_290).
Tetrahydrofolate <=> 5,10-Methylenetetrahydrofolate. [Protein]-S8-aminomethyldihydrolipoyllysine + Tetrahydrofolate <=> Dihydrolipoylprotein + 5,10-Methylenetetrahydrofolate + Ammonia (R04125, EC 2.1.2.10). Catalysed by glycine cleavage system T protein (aminomethyltransferase): gcvT (DK60_2426).
5,10-Methylenetetrahydrofolate <=> Dihydrofolate. dUMP + 5,10-Methylenetetrahydrofolate <=> Dihydrofolate + dTMP (R02101, EC 2.1.1.45). Catalysed by thymidylate synthase: thyA (DK60_1431).
Dihydrofolate <=> Tetrahydrofolate. Tetrahydrofolate + NAD+ <=> Dihydrofolate + NADH + H+ (R00936, EC 1.5.1.3). Catalysed by dihydrofolate reductase: DK60_1430.
Dihydrofolate <=> Tetrahydrofolate. Tetrahydrofolate + NADP+ <=> Dihydrofolate + NADPH + H+ (R00939, EC 1.5.1.3). Catalysed by dihydrofolate reductase: DK60_1430.
5,10-Methylenetetrahydrofolate => 5-Methyltetrahydrofolate. 5-Methyltetrahydrofolate + NAD+ <=> 5,10-Methylenetetrahydrofolate + NADH + H+ (R07168, EC 1.5.1.54). Catalysed by methylenetetrahydrofolate reductase (NADH): metF (DK60_1479).
5,10-Methenyltetrahydrofolate => Folinic acid. Folinic acid <=> 5,10-Methenyltetrahydrofolate + H2O (R02300, EC 2.1.2.10). Catalysed by glycine cleavage system T protein (aminomethyltransferase): gcvT.
Folinic acid => 5,10-Methenyltetrahydrofolate. ATP + Folinic acid + H+ <=> ADP + Orthophosphate + 5,10-Methenyltetrahydrofolate (R02301, EC 6.3.3.2). Catalysed by 5-formyltetrahydrofolate cyclo-ligase: DK60_1729.
5,10-Methenyltetrahydrofolate => Tetrahydrofolate. 5'-Phosphoribosylglycinamide + 5,10-Methenyltetrahydrofolate + H2O <=> 5'-Phosphoribosyl-N-formylglycinamide + Tetrahydrofolate (R04326, EC 2.1.2.2). Catalysed by phosphoribosylglycinamide formyltransferase 1: purN (DK60_778).
10-Formyltetrahydrofolate => Tetrahydrofolate. 10-Formyltetrahydrofolate + H2O <=> Formate + Tetrahydrofolate (R00944, EC 3.5.1.10). Catalysed by formyltetrahydrofolate deformylase: purU (DK60_2600).
10-Formyltetrahydrofolate => Tetrahydrofolate. L-Methionyl-tRNA + 10-Formyltetrahydrofolate <=> Tetrahydrofolate + N-Formylmethionyl-tRNA (R03940, EC 2.1.2.9). Catalysed by methionyl-tRNA formyltransferase: fmt (DK60_2719).
10-Formyltetrahydrofolate <=> Tetrahydrofolate. 10-Formyltetrahydrofolate + 5'-Phosphoribosylglycinamide <=> Tetrahydrofolate + 5'-Phosphoribosyl-N-formylglycinamide (R04325, EC 2.1.2.2). Catalysed by phosphoribosylglycinamide formyltransferase 1: purN.
10-Formyltetrahydrofolate <=> Tetrahydrofolate. 10-Formyltetrahydrofolate + 1-(5'-Phosphoribosyl)-5-amino-4-imidazolecarboxamide <=> Tetrahydrofolate + 1-(5'-Phosphoribosyl)-5-formamido-4-imidazolecarboxamide (R04560, EC 2.1.2.3). Catalysed by phosphoribosylaminoimidazolecarboxamide formyltransferase / IMP cyclohydrolase: purH (DK60_1807).
Folate => Tetrahydrofolate. Tetrahydrofolate + 2 NAD+ <=> Folate + 2 NADH + 2 H+ (R00937, EC 1.5.1.3). Catalysed by dihydrofolate reductase: DK60_1430.
Folate => Tetrahydrofolate. Tetrahydrofolate + 2 NADP+ <=> Folate + 2 NADPH + 2 H+ (R00940, EC 1.5.1.3). Catalysed by dihydrofolate reductase: DK60_1430.
Folate <=> Dihydrofolate. Dihydrofolate + NAD+ <=> Folate + NADH + H+ (R02235, EC 1.5.1.3). Catalysed by dihydrofolate reductase: DK60_1430.
Folate <=> Dihydrofolate. Dihydrofolate + NADP+ <=> Folate + NADPH + H+ (R02236, EC 1.5.1.3). Catalysed by dihydrofolate reductase: DK60_1430.

This pathway is One carbon pool by folate - Brucella canis RM6/66.
KEGG pathway bcar00670
Class: Metabolism > Metabolism of cofactors and vitamins

[Modules complete in this genome]
Tetrahydrofolate biosynthesis, GTP => THF (M00126)
Betaine biosynthesis, choline => betaine (M00555)
Glycine cleavage system (M00621)
